Transport, extracellular in an organism or community that the file does not name
Subsystem of TequiWA (maureencarey/paradigm), a genome-scale metabolic model of an organism or community that the file does not name. It holds 41 reactions and 7 genes.
The model file names no subsystems; reactions are grouped by the subsystem or pathway that their identifiers have in BiGG, VMH, KEGG or MetaCyc, so a group may be only a fragment of its pathway.

- ATP [cytosol] + 2 Calcium [cytosol] + H2O [cytosol] => ADP [cytosol] + 2 Calcium [extracellular space] + H+ [extracellular space] + Phosphate [cytosol]. CAATPS, encoded by BEWA_014370-t26_1-p1.
- ATP [cytosol] + H2O [cytosol] + Phosphatidylethanolamine (18:0/18:2(9Z,12Z)) [cytosol] => ADP [cytosol] + H+ [cytosol] + Phosphatidylethanolamine (18:0/18:2(9Z,12Z)) [extracellular space] + Phosphate [cytosol]. Aminophospholipid translocase (pe1801829Z12Z), extracellular, encoded by BEWA_012150-t26_1-p1.
- ATP [cytosol] + H2O [cytosol] + Phosphatidylethanolamine (18:1(11Z)/18:2(9Z,12Z)) [cytosol] => ADP [cytosol] + H+ [cytosol] + Phosphatidylethanolamine (18:1(11Z)/18:2(9Z,12Z)) [extracellular space] + Phosphate [cytosol]. Aminophospholipid translocase (pe18111Z1829Z12Z), extracellular, encoded by BEWA_012150-t26_1-p1.
- ATP [cytosol] + H2O [cytosol] + Phosphatidylethanolamine (18:1(11Z)/18:3(5Z,9Z,12Z)) [cytosol] => ADP [cytosol] + H+ [cytosol] + Phosphatidylethanolamine (18:1(11Z)/18:3(5Z,9Z,12Z)) [extracellular space] + Phosphate [cytosol]. Aminophospholipid translocase (pe18111Z1835Z9Z12Z), extracellular, encoded by BEWA_012150-t26_1-p1.
- ATP [cytosol] + H2O [cytosol] + Phosphatidylethanolamine (18:1(9Z)/18:1(9Z)) [cytosol] => ADP [cytosol] + H+ [cytosol] + Phosphatidylethanolamine (18:1(9Z)/18:1(9Z)) [extracellular space] + Phosphate [cytosol]. Aminophospholipid translocase (pe1819Z1819Z), extracellular, encoded by BEWA_012150-t26_1-p1.
- ATP [cytosol] + H2O [cytosol] + Phosphatidylethanolamine (18:1(9Z)/18:4(5Z,9Z,12Z,15Z)) [cytosol] => ADP [cytosol] + H+ [cytosol] + Phosphatidylethanolamine (18:1(9Z)/18:4(5Z,9Z,12Z,15Z)) [extracellular space] + Phosphate [cytosol]. Aminophospholipid translocase (pe1819Z1845Z9Z12Z15Z), extracellular, encoded by BEWA_012150-t26_1-p1.
- ATP [cytosol] + H2O [cytosol] + Phosphatidylglycerophosphate (1-(11Z)-octadecenoyl,2-hexadecanoyl, 18:1(11Z)/16:0) [cytosol] => ADP [cytosol] + H+ [cytosol] + Phosphatidylglycerophosphate (1-(11Z)-octadecenoyl,2-hexadecanoyl, 18:1(11Z)/16:0) [extracellular space] + Phosphate [cytosol]. Aminophospholipid translocase (pgp18111Z160), extracellular, encoded by BEWA_012150-t26_1-p1.
- D-Fructose [extracellular space] + H+ [extracellular space] => D-Fructose [cytosol] + H+ [cytosol]. D fructose transport in via proton symport, encoded by BEWA_048520-t26_1-p1.
- ATP [cytosol] + H2O [cytosol] + 1-Phosphatidyl-D-myo-inositol (1-(9Z)-octadecenoyl,2-hexadecanoyl, 18:1(9Z)/16:0) [cytosol] => ADP [cytosol] + H+ [cytosol] + 1-Phosphatidyl-D-myo-inositol (1-(9Z)-octadecenoyl,2-hexadecanoyl, 18:1(9Z)/16:0) [extracellular space] + Phosphate [cytosol]. Aminophospholipid translocase (pail1819Z160), extracellular, encoded by BEWA_012150-t26_1-p1.
- ATP [cytosol] + H2O [cytosol] + Phosphatidylethanolamine (18:0/18:1(9Z)) [cytosol] => ADP [cytosol] + H+ [cytosol] + Phosphatidylethanolamine (18:0/18:1(9Z)) [extracellular space] + Phosphate [cytosol]. Aminophospholipid translocase (pe1801819Z), extracellular, encoded by BEWA_012150-t26_1-p1.
- ATP [cytosol] + H2O [cytosol] + Phosphatidylethanolamine (18:1(9Z)/18:2(9Z,12Z)) [cytosol] => ADP [cytosol] + H+ [cytosol] + Phosphatidylethanolamine (18:1(9Z)/18:2(9Z,12Z)) [extracellular space] + Phosphate [cytosol]. Aminophospholipid translocase (pe1819Z1829Z12Z), extracellular, encoded by BEWA_012150-t26_1-p1.
- ATP [cytosol] + H2O [cytosol] + Phosphatidylglycerol (1-(11Z)-octadecenoyl,2-hexadecanoyl, 18:1(11Z)/16:0) [cytosol] => ADP [cytosol] + H+ [cytosol] + Phosphatidylglycerol (1-(11Z)-octadecenoyl,2-hexadecanoyl, 18:1(11Z)/16:0) [extracellular space] + Phosphate [cytosol]. Aminophospholipid translocase (pg18111Z160), extracellular, encoded by BEWA_012150-t26_1-p1.
- ATP [cytosol] + H2O [cytosol] + Phosphatidylglycerol (1-(9Z)-octadecenoyl,2-hexadecanoyl, 18:1(9Z)/16:0) [cytosol] => ADP [cytosol] + H+ [cytosol] + Phosphatidylglycerol (1-(9Z)-octadecenoyl,2-hexadecanoyl, 18:1(9Z)/16:0) [extracellular space] + Phosphate [cytosol]. Aminophospholipid translocase (pg1819Z160), extracellular, encoded by BEWA_012150-t26_1-p1.
- ATP [cytosol] + H2O [cytosol] + Phosphatidylglycerophosphate (1-(9Z)-octadecenoyl,2-hexadecanoyl, 18:1(9Z)/16:0) [cytosol] => ADP [cytosol] + H+ [cytosol] + Phosphatidylglycerophosphate (1-(9Z)-octadecenoyl,2-hexadecanoyl, 18:1(9Z)/16:0) [extracellular space] + Phosphate [cytosol]. Aminophospholipid translocase (pgp1819Z160), extracellular, encoded by BEWA_012150-t26_1-p1.
- Acetate [extracellular space] + H+ [extracellular space] => Acetate [cytosol] + H+ [cytosol]. Acetate reversible transport via proton symport, encoded by BEWA_013980-t26_1-p1.
- D-Glucose [extracellular space] => D-Glucose [cytosol]. Glucose transport  uniport, encoded by BEWA_048520-t26_1-p1.
- H+ [extracellular space] + D-Mannose [extracellular space] => H+ [cytosol] + D-Mannose [cytosol]. D mannose transport in via proton symport, encoded by BEWA_048520-t26_1-p1.
- H+ [extracellular space] + Phosphate [extracellular space] => H+ [cytosol] + Phosphate [cytosol]. Phosphate reversible transport via symport, encoded by BEWA_022530-t26_1-p1.
- Fe2+ [extracellular space] + GTP [cytosol] + H2O [cytosol] => Fe2+ [cytosol] + GDP [cytosol] + H+ [cytosol] + Phosphate [cytosol]. Ferrous iron uptake (GTP-dependent), plasma membrane, encoded by BEWA_001330-t26_1-p1 or BEWA_053680-t26_1-p1.
- ATP [cytosol] + H2O [cytosol] + Phosphatidylethanolamine (18:0/18:3(5Z,9Z,12Z)) [cytosol] => ADP [cytosol] + H+ [cytosol] + Phosphatidylethanolamine (18:0/18:3(5Z,9Z,12Z)) [extracellular space] + Phosphate [cytosol]. Aminophospholipid translocase (pe1801835Z9Z12Z), extracellular, encoded by BEWA_012150-t26_1-p1.
- ATP [cytosol] + H2O [cytosol] + Phosphatidylethanolamine (18:0/18:4(5Z,9Z,12Z,15Z)) [cytosol] => ADP [cytosol] + H+ [cytosol] + Phosphatidylethanolamine (18:0/18:4(5Z,9Z,12Z,15Z)) [extracellular space] + Phosphate [cytosol]. Aminophospholipid translocase (pe1801845Z9Z12Z15Z), extracellular, encoded by BEWA_012150-t26_1-p1.
- ATP [cytosol] + H2O [cytosol] + Phosphatidylethanolamine (18:1(11Z)/18:1(9Z)) [cytosol] => ADP [cytosol] + H+ [cytosol] + Phosphatidylethanolamine (18:1(11Z)/18:1(9Z)) [extracellular space] + Phosphate [cytosol]. Aminophospholipid translocase (pe18111Z1819Z), extracellular, encoded by BEWA_012150-t26_1-p1.
- ATP [cytosol] + H2O [cytosol] + Phosphatidylethanolamine (18:1(11Z)/18:4(5Z,9Z,12Z,15Z)) [cytosol] => ADP [cytosol] + H+ [cytosol] + Phosphatidylethanolamine (18:1(11Z)/18:4(5Z,9Z,12Z,15Z)) [extracellular space] + Phosphate [cytosol]. Aminophospholipid translocase (pe18111Z1845Z9Z12Z15Z), extracellular, encoded by BEWA_012150-t26_1-p1.
- ATP [cytosol] + H2O [cytosol] + Phosphatidylethanolamine (18:2(9Z,12Z)/18:3(5Z,9Z,12Z)) [cytosol] => ADP [cytosol] + H+ [cytosol] + Phosphatidylethanolamine (18:2(9Z,12Z)/18:3(5Z,9Z,12Z)) [extracellular space] + Phosphate [cytosol]. Aminophospholipid translocase (pe1829Z12Z1835Z9Z12Z), extracellular, encoded by BEWA_012150-t26_1-p1.
- ATP [cytosol] + H2O [cytosol] + 1-Phosphatidyl-D-myo-inositol (1-(11Z)-octadecenoyl,2-hexadecanoyl, 18:1(11Z)/16:0) [cytosol] => ADP [cytosol] + H+ [cytosol] + 1-Phosphatidyl-D-myo-inositol (1-(11Z)-octadecenoyl,2-hexadecanoyl, 18:1(11Z)/16:0) [extracellular space] + Phosphate [cytosol]. Aminophospholipid translocase (pail18111Z160), extracellular, encoded by BEWA_012150-t26_1-p1.
- ATP [cytosol] + H2O [cytosol] + Phosphatidylethanolamine (18:1(9Z)/18:3(5Z,9Z,12Z)) [cytosol] => ADP [cytosol] + H+ [cytosol] + Phosphatidylethanolamine (18:1(9Z)/18:3(5Z,9Z,12Z)) [extracellular space] + Phosphate [cytosol]. Aminophospholipid translocase (pe1819Z1835Z9Z12Z), extracellular, encoded by BEWA_012150-t26_1-p1.
- ATP [cytosol] + H2O [cytosol] + Protoheme C34H30FeN4O4 [cytosol] => ADP [cytosol] + H+ [cytosol] + Protoheme C34H30FeN4O4 [extracellular space] + Phosphate [cytosol]. Heme Transport by ABCg2, no gene assigned.
- ATP [cytosol] + Reduced glutathione [cytosol] + H2O [cytosol] => ADP [cytosol] + Reduced glutathione [extracellular space] + H+ [cytosol] + Phosphate [cytosol]. ATP-binding Cassette (ABC) TCDB:3.A.1.208.15, no gene assigned.
- 2 Sodium [extracellular space] + Phosphate [extracellular space] => 2 Sodium [cytosol] + Phosphate [cytosol]. Phosphate transport in/out via two Na+ symporter, no gene assigned.
- ATP [cytosol] + Coenzyme A [cytosol] + Tetradecanoate (n-C14:0) [extracellular space] => AMP [cytosol] + Diphosphate [cytosol] + Tetradecanoyl-CoA (n-C14:0CoA) [cytosol]. Uptake of uptake of Hexadecanoate by the enterocytes by the enterocytes, no gene assigned.
- ATP [cytosol] + H2O [cytosol] => ADP [cytosol] + H+ [extracellular space] + Phosphate [cytosol]. ATPase  cytosolic (EC 3.6.4.11, 3.6.3.27, 3.6.4.2, 3.6.3.15, 3.6.4.4, 3.6.3.12, 3.6.3.20, 3.6.4.9, 3.6.3.25, 3.6.3.28, 3.6.3.22, 3.6.3.5, 3.6.3.37, 3.6.3.50, 3.6.3.51, 3.6.3.6, 3.6.3.7, 3.6.4.12, 3.6.3.46, 3.6.4.3, 3.6.4.6, 3.6.3.1, 3.6.3.9, 3.6.3.19, 3.6.3.39, 3.6.3.54, 3.6.4.10, 3.6.1.3, 3.6.4.8, 3.6.3.38, 3.6.3.26, 3.6.3.3, 3.6.3.2, 3.6.3.23, 3.6.3.21, 3.6.3.29, 3.6.3.42, 3.6.3.17, 3.6.3.40, 3.6.3.32, 3.6.3.43, 3.6.3.47, 3.6.3.30, 3.6.3.31, 3.6.3.44, 3.6.3.4, 3.6.1.8, 3.6.3.48, 3.6.3.53, 3.6.4.1, 3.6.3.8, 3.6.4.5, 3.6.3.18, 3.6.3.24, 3.6.1.5, 3.6.3.36, 3.6.3.14, 3.6.3.34, 3.6.3.41, 3.6.3.35, 3.6.4.7, 3.6.3.33, 3.6.3.52, 3.6.4.13, 3.6.3.10, 3.6.3.11, 3.6.3.16, 3.6.1.15, 3.6.3.49), no gene assigned.
- 2-Oxoglutarate [cytosol] + L-Malate [extracellular space] => 2-Oxoglutarate [extracellular space] + L-Malate [cytosol]. Alpha ketoglutaratemalate transporter, no gene assigned.
- D-Glucose [extracellular space] + H+ [extracellular space] => D-Glucose [cytosol] + H+ [cytosol]. D-glucose transport in via proton symport, no gene assigned.
- ATP [cytosol] + Calcium [cytosol] + H2O [cytosol] => ADP [cytosol] + Calcium [extracellular space] + H+ [extracellular space] + Phosphate [cytosol]. Ca ATPase, no gene assigned.
- 1.5 Sodium [extracellular space] + Phosphate [extracellular space] => 1.5 Sodium [cytosol] + Phosphate [cytosol]. Phosphate transport in/out via Na+ symporter, no gene assigned.
- D-Galactose [extracellular space] + 2 H+ [extracellular space] => D-Galactose [cytosol] + 2 H+ [cytosol]. D-galactose transport  via proton symport, no gene assigned.
- D-Glucose [extracellular space] + 2 H+ [extracellular space] => D-Glucose [cytosol] + 2 H+ [cytosol]. D-glucose transport in via proton symport, no gene assigned.
- H+ [cytosol] + Oxaloacetate [cytosol] => H+ [extracellular space] + Oxaloacetate [extracellular space]. Transport of Oxaloacetate, Proton Symport, no gene assigned.
- ATP [cytosol] + Coenzyme A [cytosol] + Hexadecanoate (n-C16:0) [extracellular space] => AMP [cytosol] + Palmitoyl-CoA (n-C16:0CoA) [cytosol] + Diphosphate [cytosol]. Uptake of Hexadecanoate by the enterocytes (EC 6.2.1.3), no gene assigned.
- ATP [cytosol] + H2O [cytosol] + Taurocholic acid [extracellular space] => ADP [cytosol] + H+ [cytosol] + Phosphate [cytosol] + Taurocholic acid [cytosol]. Bile Acid Transport by ABCa8, no gene assigned.
- ATP [cytosol] + H2O [cytosol] + Taurocholic acid [cytosol] => ADP [cytosol] + H+ [cytosol] + Phosphate [cytosol] + Taurocholic acid [extracellular space]. ABC bile acid transporter, no gene assigned.